L-ascorbate degradation II (bacterial, aerobic) in an organism or community that the file does not name
Subsystem of bin_026 (David-Lee86/min-com-choc), a genome-scale metabolic model of an organism or community that the file does not name. It holds 7 reactions and 8 genes.

reaction | equation | compartment | EC | gene rule | PMID
3-dehydro-L-gulonate-6-phosphate carboxy-lyase | H+ + 3-dehydro-L-gulonate 6-phosphate → L-xylulose 5-phosphate + CO2 | cytosol | - | bin_026_contig294_11633_12286_- | -
L-ribulose-5-phosphate 3-epimerase | L-xylulose 5-phosphate → L-ribulose 5-phosphate | cytosol | - | bin_026_contig294_10762_11622_- | -
L-ribulose-5-phosphate 4-epimerase | L-ribulose 5-phosphate ⇌ D-xylulose 5-phosphate | cytosol | - | (bin_026_contig473_3_140_-) or (bin_026_contig294_10073_10765_-) or (bin_026_contig165_4376_4681_+) or (bin_026_contig165_3984_4310_+) | -
3-Dehydro-L-gulonate:NAD+ 2-oxidoreductase | H+ + 2,3-didehydro-L-gulonate + NADH → 3-dehydro-L-gulonate + NAD+ | cytosol | - | (bin_026_contig295_13415_13753_-) or (bin_026_contig295_13750_14022_-) | -
ATP:3-dehydro-L-gulonate 6-phosphotransferase | 3-dehydro-L-gulonate + ATP → H+ + 3-dehydro-L-gulonate 6-phosphate + ADP | cytosol | - | - | -
L-Ascorbate:hydrogen-peroxide oxidoreductase | 2 L-ascorbate + hydrogen peroxide → L-ascorbate + dehydroascorbate + 2 H2O | cytosol | - | - | -
L-Dehydroascorbate lactonohydrolase | dehydroascorbate + H2O → 2,3-didehydro-L-gulonate | cytosol | - | - | -